Pathway: Biosynthesis of secondary metabolites - Terriglobus saanensis (part 1 of 2)
KEGG pathway tsa01110
Organism: Terriglobus saanensis (Prokaryotes > Bacteria > Acidobacteriota > Terriglobus)
Projected from a reference pathway through KEGG orthologs, so not all of it need apply to this organism.
Class: Pathway map

Valine/isoleucine biosynthesis, pyruvate => valine / 2-oxobutanoate => isoleucine (module M00019, complete in this genome):
Step 1: Pyruvate <=> (S)-2-Acetolactate. (S)-2-Acetolactate + CO2 <=> 2 Pyruvate (R00226, EC 2.2.1.6). Catalysed by acetolactate synthase I/II/III large subunit: AciPR4_1131, AciPR4_1478; acetolactate synthase I/III small subunit: AciPR4_1130.
Step 2: (S)-2-Acetolactate <=> 3-Hydroxy-3-methyl-2-oxobutanoic acid (R05071, EC 1.1.1.86). Catalysed by ketol-acid reductoisomerase: AciPR4_1129.
Step 3: 3-Hydroxy-3-methyl-2-oxobutanoic acid <=> (R)-2,3-Dihydroxy-3-methylbutanoate. (R)-2,3-Dihydroxy-3-methylbutanoate + NADP+ <=> 3-Hydroxy-3-methyl-2-oxobutanoic acid + NADPH + H+ (R04440, EC 1.1.1.86). Catalysed by ketol-acid reductoisomerase: AciPR4_1129.
Alternative to steps 2-3: (S)-2-Acetolactate => (R)-2,3-Dihydroxy-3-methylbutanoate. (R)-2,3-Dihydroxy-3-methylbutanoate + NADP+ <=> (S)-2-Acetolactate + NADPH + H+ (R04439, EC 1.1.1.86). Catalysed by ketol-acid reductoisomerase: AciPR4_1129.
Step 4: (R)-2,3-Dihydroxy-3-methylbutanoate <=> 3-Methyl-2-oxobutanoic acid. (R)-2,3-Dihydroxy-3-methylbutanoate <=> 3-Methyl-2-oxobutanoic acid + H2O (R04441, EC 4.2.1.9). Catalysed by dihydroxy-acid dehydratase: AciPR4_1132.
Step 5: 3-Methyl-2-oxobutanoic acid <=> L-Valine. L-Valine + 2-Oxoglutarate <=> 3-Methyl-2-oxobutanoic acid + L-Glutamate (R01214, EC 2.6.1.42). Catalysed by branched-chain amino acid aminotransferase: AciPR4_3164.
Step 6: New starting compound: 2-Oxobutanoate <=> (S)-2-Aceto-2-hydroxybutanoate. Pyruvate + 2-Oxobutanoate <=> (S)-2-Aceto-2-hydroxybutanoate + CO2 (R08648, EC 2.2.1.6). Catalysed by acetolactate synthase I/II/III large subunit: AciPR4_1131, AciPR4_1478; acetolactate synthase I/III small subunit: AciPR4_1130.
Step 7: (S)-2-Aceto-2-hydroxybutanoate <=> (R)-3-Hydroxy-3-methyl-2-oxopentanoate (R05069, EC 1.1.1.86). Catalysed by ketol-acid reductoisomerase: AciPR4_1129.
Step 8: (R)-3-Hydroxy-3-methyl-2-oxopentanoate <=> (R)-2,3-Dihydroxy-3-methylpentanoate. (R)-2,3-Dihydroxy-3-methylpentanoate + NADP+ <=> (R)-3-Hydroxy-3-methyl-2-oxopentanoate + NADPH + H+ (R05068, EC 1.1.1.86). Catalysed by ketol-acid reductoisomerase: AciPR4_1129.
Step 9: (R)-2,3-Dihydroxy-3-methylpentanoate <=> (S)-3-Methyl-2-oxopentanoic acid. (R)-2,3-Dihydroxy-3-methylpentanoate <=> (S)-3-Methyl-2-oxopentanoic acid + H2O (R05070, EC 4.2.1.9). Catalysed by dihydroxy-acid dehydratase: AciPR4_1132.
Step 10: (S)-3-Methyl-2-oxopentanoic acid <=> L-Isoleucine. L-Isoleucine + 2-Oxoglutarate <=> (S)-3-Methyl-2-oxopentanoic acid + L-Glutamate (R02199, EC 2.6.1.42). Catalysed by branched-chain amino acid aminotransferase: AciPR4_3164.

Shikimate pathway, phosphoenolpyruvate + erythrose-4P => chorismate (module M00022, complete in this genome):
Step 1: Phosphoenolpyruvate + D-Erythrose 4-phosphate <=> 2-Dehydro-3-deoxy-D-arabino-heptonate 7-phosphate. Phosphoenolpyruvate + D-Erythrose 4-phosphate + H2O <=> 2-Dehydro-3-deoxy-D-arabino-heptonate 7-phosphate + Orthophosphate (R01826, EC 2.5.1.54). Catalysed by 3-deoxy-7-phosphoheptulonate synthase: AciPR4_0033; 3-deoxy-7-phosphoheptulonate synthase: AciPR4_3863.
Step 2: 2-Dehydro-3-deoxy-D-arabino-heptonate 7-phosphate <=> 3-Dehydroquinate. 2-Dehydro-3-deoxy-D-arabino-heptonate 7-phosphate <=> 3-Dehydroquinate + Orthophosphate (R03083, EC 4.2.3.4). Catalysed by 3-dehydroquinate synthase: AciPR4_0607, AciPR4_1477.
Step 3: 3-Dehydroquinate <=> 3-Dehydroshikimate. 3-Dehydroquinate <=> 3-Dehydroshikimate + H2O (R03084, EC 4.2.1.10). Catalysed by 3-dehydroquinate dehydratase / shikimate dehydrogenase: AciPR4_0897.
Step 4: 3-Dehydroshikimate <=> Shikimate. Shikimate + NADP+ <=> 3-Dehydroshikimate + NADPH + H+ (R02413, EC 1.1.1.25). Catalysed by 3-dehydroquinate dehydratase / shikimate dehydrogenase: AciPR4_0897.
Step 5: Shikimate <=> Shikimate 3-phosphate. ATP + Shikimate <=> ADP + Shikimate 3-phosphate (R02412, EC 2.7.1.71). Catalysed by shikimate kinase: AciPR4_0907.
Step 6: Shikimate 3-phosphate <=> 5-O-(1-Carboxyvinyl)-3-phosphoshikimate. Phosphoenolpyruvate + Shikimate 3-phosphate <=> Orthophosphate + 5-O-(1-Carboxyvinyl)-3-phosphoshikimate (R03460, EC 2.5.1.19). Catalysed by 3-phosphoshikimate 1-carboxyvinyltransferase: AciPR4_1877.
Step 7: 5-O-(1-Carboxyvinyl)-3-phosphoshikimate <=> Chorismate. 5-O-(1-Carboxyvinyl)-3-phosphoshikimate <=> Chorismate + Orthophosphate (R01714, EC 4.2.3.5). Catalysed by chorismate synthase: AciPR4_0600.

Threonine biosynthesis, aspartate => homoserine => threonine (module M00018, complete in this genome):
Step 1: L-Aspartate <=> 4-Phospho-L-aspartate. ATP + L-Aspartate <=> ADP + 4-Phospho-L-aspartate (R00480, EC 2.7.2.4). Catalysed by aspartate kinase: AciPR4_0859.
Step 2: 4-Phospho-L-aspartate <=> L-Aspartate 4-semialdehyde. L-Aspartate 4-semialdehyde + Orthophosphate + NADP+ <=> 4-Phospho-L-aspartate + NADPH + H+ (R02291, EC 1.2.1.11). Catalysed by aspartate-semialdehyde dehydrogenase: AciPR4_0860, AciPR4_0946.
Step 3: L-Aspartate 4-semialdehyde <=> L-Homoserine. L-Homoserine + NAD+ <=> L-Aspartate 4-semialdehyde + NADH + H+ (R01773, EC 1.1.1.3). Catalysed by homoserine dehydrogenase: AciPR4_3474. Alternatively: L-Homoserine + NADP+ <=> L-Aspartate 4-semialdehyde + NADPH + H+ (R01775, EC 1.1.1.3). Catalysed by homoserine dehydrogenase: AciPR4_3474.
Step 4: L-Homoserine <=> O-Phospho-L-homoserine. ATP + L-Homoserine <=> ADP + O-Phospho-L-homoserine (R01771, EC 2.7.1.39). Catalysed by homoserine kinase: AciPR4_1189.
Step 5: O-Phospho-L-homoserine <=> L-Threonine. O-Phospho-L-homoserine + H2O <=> L-Threonine + Orthophosphate (R01466, EC 4.2.3.1). Catalysed by threonine synthase: AciPR4_0850, AciPR4_0976, AciPR4_1188.

Lycopene biosynthesis, geranylgeranyl-PP => lycopene (module M00097, complete in this genome):
Step 1: Geranylgeranyl diphosphate <=> Prephytoene diphosphate. 2 Geranylgeranyl diphosphate <=> Diphosphate + Prephytoene diphosphate (R02065, EC 2.5.1.32). Catalysed by 15-cis-phytoene synthase: AciPR4_1856.
Step 2: Prephytoene diphosphate <=> 15-cis-Phytoene. Prephytoene diphosphate <=> Diphosphate + 15-cis-Phytoene (R04218, EC 2.5.1.32). Catalysed by 15-cis-phytoene synthase: AciPR4_1856.
Step 3: 15-cis-Phytoene <=> 15,9'-dicis-Phytofluene. Reaction R09653. No gene is listed for this step.
Step 4: 15,9'-dicis-Phytofluene <=> 9,15,9'-tricis-zeta-Carotene. Reaction R09654. No gene is listed for this step.
Step 5: 9,15,9'-tricis-zeta-Carotene <=> 9,9'-dicis-zeta-Carotene. Reaction R09655. No gene is listed for this step.
Step 6: 9,9'-dicis-zeta-Carotene <=> 7,9,9'-tricis-Neurosporene. Reaction R09656. No gene is listed for this step.
Step 7: 7,9,9'-tricis-Neurosporene <=> 7,9,7',9'-tetracis-Lycopene. Reaction R09658. No gene is listed for this step.
Step 8: 7,9,7',9'-tetracis-Lycopene <=> Lycopene. Reaction R07512. No gene is listed for this step.
Step 9: From the product of step 2: 15-cis-Phytoene <=> all-trans-Phytofluene. 15-cis-Phytoene + Acceptor <=> all-trans-Phytofluene + Reduced acceptor (R09692, EC 1.3.99.28, 1.3.99.29, 1.3.99.31). Catalysed by phytoene desaturase: AciPR4_3646.
Step 10: all-trans-Phytofluene <=> all-trans-zeta-Carotene. all-trans-Phytofluene + Acceptor <=> all-trans-zeta-Carotene + Reduced acceptor (R04787, EC 1.3.99.28, 1.3.99.29, 1.3.99.31). Catalysed by phytoene desaturase: AciPR4_3646.
Step 11: all-trans-zeta-Carotene <=> all-trans-Neurosporene. all-trans-zeta-Carotene + Reduced acceptor + Oxygen <=> all-trans-Neurosporene + 2 H2O + Acceptor (R04798, EC 1.3.99.26, 1.3.99.28, 1.3.99.31). Catalysed by phytoene desaturase: AciPR4_3646.
Step 12: all-trans-Neurosporene <=> Lycopene. all-trans-Neurosporene + Reduced acceptor + Oxygen <=> Lycopene + Acceptor + 2 H2O (R04800, EC 1.3.99.26, 1.3.99.31). Catalysed by phytoene desaturase: AciPR4_3646.

Trehalose biosynthesis, D-glucose-1P => trehalose (module M00565, complete in this genome):
Step 1: D-Glucose 1-phosphate <=> ADP-glucose. ATP + D-Glucose 1-phosphate <=> Diphosphate + ADP-glucose (R00948, EC 2.7.7.27). Catalysed by glucose-1-phosphate adenylyltransferase: AciPR4_3076.
Step 2: ADP-glucose <=> Amylose. ADP-glucose + Amylose <=> ADP + Amylose (R02421, EC 2.4.1.21). Catalysed by starch synthase: AciPR4_2465.
Step 3: Amylose <=> Starch (R02110, EC 2.4.1.18). Catalysed by 1,4-alpha-glucan branching enzyme: AciPR4_3016.
Step 4: Starch <=> Maltodextrin. Starch + n H2O <=> (n+1) Maltodextrin (R11261, EC 3.2.1.68). Catalysed by isoamylase: AciPR4_0415, AciPR4_2076.
Step 5: Maltodextrin <=> 1-alpha-D-[(1->4)-alpha-D-Glucosyl](n-1)-alpha-D-glucopyranoside (R01824, EC 5.4.99.15). Catalysed by (1->4)-alpha-D-glucan 1-alpha-D-glucosylmutase: AciPR4_3487.
Step 6: 1-alpha-D-[(1->4)-alpha-D-Glucosyl](n-1)-alpha-D-glucopyranoside <=> alpha,alpha-Trehalose. 1-alpha-D-[(1->4)-alpha-D-Glucosyl](n-1)-alpha-D-glucopyranoside + H2O <=> alpha,alpha-Trehalose + Maltodextrin (R11256, EC 3.2.1.141). Catalysed by maltooligosyltrehalose trehalohydrolase: AciPR4_3486.

Pantothenate biosynthesis, valine/L-aspartate => pantothenate (module M00119, complete in this genome):
Step 1: L-Valine <=> 3-Methyl-2-oxobutanoic acid. Reaction R01214 (AciPR4_3164), as in step 5 of module M00019.
Step 2: 3-Methyl-2-oxobutanoic acid <=> 2-Dehydropantoate. 5,10-Methylenetetrahydrofolate + 3-Methyl-2-oxobutanoic acid + H2O <=> Tetrahydrofolate + 2-Dehydropantoate (R01226, EC 2.1.2.11). Catalysed by 3-methyl-2-oxobutanoate hydroxymethyltransferase: AciPR4_0216.
Step 3: 2-Dehydropantoate <=> (R)-Pantoate. (R)-Pantoate + NADP+ <=> 2-Dehydropantoate + NADPH + H+ (R02472, EC 1.1.1.169). Catalysed by 2-dehydropantoate 2-reductase: AciPR4_4211.
Step 4: New starting compound: L-Aspartate <=> beta-Alanine. L-Aspartate <=> beta-Alanine + CO2 (R00489, EC 4.1.1.11). Catalysed by aspartate 1-decarboxylase: AciPR4_0219.
Step 5: (R)-Pantoate + beta-Alanine <=> Pantothenate. ATP + (R)-Pantoate + beta-Alanine <=> AMP + Diphosphate + Pantothenate (R02473, EC 6.3.2.1). Catalysed by pantoate--beta-alanine ligase: AciPR4_0217.

Leucine biosynthesis, 2-oxoisovalerate => 2-oxoisocaproate (module M00432, complete in this genome):
Step 1: 3-Methyl-2-oxobutanoic acid + Acetyl-CoA <=> alpha-Isopropylmalate. alpha-Isopropylmalate + CoA <=> Acetyl-CoA + 3-Methyl-2-oxobutanoic acid + H2O (R01213, EC 2.3.3.13). Catalysed by 2-isopropylmalate synthase: AciPR4_1137.
Step 2: alpha-Isopropylmalate <=> (2R,3S)-3-Isopropylmalate. alpha-Isopropylmalate <=> 2-Isopropylmaleate + H2O (R03968, EC 4.2.1.33). Catalysed by 3-isopropylmalate/(R)-2-methylmalate dehydratase large subunit: AciPR4_1135; 3-isopropylmalate/(R)-2-methylmalate dehydratase small subunit: AciPR4_1134. Then: (2R,3S)-3-Isopropylmalate <=> 2-Isopropylmaleate + H2O (R04001, EC 4.2.1.33). Catalysed by 3-isopropylmalate/(R)-2-methylmalate dehydratase large subunit: AciPR4_1135; 3-isopropylmalate/(R)-2-methylmalate dehydratase small subunit: AciPR4_1134.
Step 3: (2R,3S)-3-Isopropylmalate => 4-Methyl-2-oxopentanoate. (2R,3S)-3-Isopropylmalate + NAD+ <=> (2S)-2-Isopropyl-3-oxosuccinate + NADH + H+ (R04426, EC 1.1.1.85). Catalysed by 3-isopropylmalate dehydrogenase: AciPR4_1136. Then: 4-Methyl-2-oxopentanoate + CO2 <=> (2S)-2-Isopropyl-3-oxosuccinate (R01652). Non-enzymatic.

dTDP-L-Rha biosynthesis, Glc-1P => dTDP-L-Rha (module M00793, complete in this genome):
Step 1: D-Glucose 1-phosphate <=> dTDP-glucose. dTTP + D-Glucose 1-phosphate <=> Diphosphate + dTDP-glucose (R02328, EC 2.7.7.24). Catalysed by glucose-1-phosphate thymidylyltransferase: AciPR4_2070.
Step 2: dTDP-glucose <=> dTDP-4-oxo-6-deoxy-D-glucose. dTDP-glucose <=> dTDP-4-oxo-6-deoxy-D-glucose + H2O (R06513, EC 4.2.1.46). Catalysed by dTDP-glucose 4,6-dehydratase: AciPR4_2071, AciPR4_2175.
Step 3: dTDP-4-oxo-6-deoxy-D-glucose <=> dTDP-4-dehydro-beta-L-rhamnose (R06514, EC 5.1.3.13). Catalysed by dTDP-4-dehydrorhamnose 3,5-epimerase: AciPR4_2072.
Step 4: dTDP-4-dehydro-beta-L-rhamnose <=> dTDP-L-rhamnose. dTDP-L-rhamnose + NADP+ <=> dTDP-4-dehydro-beta-L-rhamnose + NADPH + H+ (R02777, EC 1.1.1.133). Catalysed by dTDP-4-dehydrorhamnose reductase: AciPR4_2707.

Heme biosynthesis, plants and bacteria, glutamate => heme (module M00121, partly present):
Step 1: L-Glutamate <=> L-Glutamyl-tRNA(Glu). tRNA(Glu) + L-Glutamate + ATP <=> L-Glutamyl-tRNA(Glu) + Diphosphate + AMP (R05578, EC 6.1.1.17). Catalysed by glutamyl-tRNA synthetase: AciPR4_0669.
Step 2: L-Glutamyl-tRNA(Glu) <=> (S)-4-Amino-5-oxopentanoate. L-Glutamyl-tRNA(Glu) + NADPH + H+ <=> (S)-4-Amino-5-oxopentanoate + tRNA(Glu) + NADP+ (R04109, EC 1.2.1.70). Catalysed by glutamyl-tRNA reductase: AciPR4_1112.
Step 3: (S)-4-Amino-5-oxopentanoate <=> 5-Aminolevulinate. 5-Aminolevulinate <=> (S)-4-Amino-5-oxopentanoate (R02272, EC 5.4.3.8). Catalysed by glutamate-1-semialdehyde 2,1-aminomutase: AciPR4_0506.
Step 4: 5-Aminolevulinate <=> Porphobilinogen. 2 5-Aminolevulinate <=> Porphobilinogen + 2 H2O (R00036, EC 4.2.1.24). Catalysed by porphobilinogen synthase: AciPR4_0007.
Step 5: Porphobilinogen <=> Hydroxymethylbilane. 4 Porphobilinogen + H2O <=> Hydroxymethylbilane + 4 Ammonia (R00084, EC 2.5.1.61). Catalysed by hydroxymethylbilane synthase: AciPR4_1113.
Step 6: Hydroxymethylbilane <=> Uroporphyrinogen III. Hydroxymethylbilane <=> Uroporphyrinogen III + H2O (R03165, EC 4.2.1.75). Catalysed by uroporphyrinogen-III synthase: AciPR4_1114.
Step 7: Uroporphyrinogen III <=> Coproporphyrinogen III. Uroporphyrinogen III <=> Coproporphyrinogen III + 4 CO2 (R03197, EC 4.1.1.37). Catalysed by uroporphyrinogen decarboxylase: AciPR4_3786.
Step 8: Coproporphyrinogen III <=> Protoporphyrinogen IX. Reaction R03220 or R06895. No gene is listed for this step.
Step 9: Protoporphyrinogen IX <=> Protoporphyrin. Protoporphyrinogen IX + 3 Oxygen <=> Protoporphyrin + 3 Hydrogen peroxide (R03222, EC 1.3.3.4). Catalysed by protoporphyrinogen/coproporphyrinogen III oxidase: AciPR4_3784.
Step 10: Protoporphyrin <=> Heme. Protoporphyrin + Fe2+ <=> Heme + 2 H+ (R00310, EC 4.98.1.1). Catalysed by protoporphyrin/coproporphyrin ferrochelatase: AciPR4_3785.

Riboflavin biosynthesis, plants and bacteria, GTP => riboflavin/FMN/FAD (module M00125, partly present):
Step 1: GTP <=> 2,5-Diamino-6-(5-phospho-D-ribosylamino)pyrimidin-4(3H)-one. GTP + 4 H2O <=> Formate + 2,5-Diamino-6-(5-phospho-D-ribosylamino)pyrimidin-4(3H)-one + 2 Orthophosphate (R00425, EC 3.5.4.25). Catalysed by GTP cyclohydrolase II: AciPR4_2449, AciPR4_2622; 3,4-dihydroxy 2-butanone 4-phosphate synthase / GTP cyclohydrolase II: AciPR4_1968, AciPR4_2614.
Step 2: 2,5-Diamino-6-(5-phospho-D-ribosylamino)pyrimidin-4(3H)-one <=> 5-Amino-6-(5'-phosphoribosylamino)uracil. 2,5-Diamino-6-(5-phospho-D-ribosylamino)pyrimidin-4(3H)-one + H2O <=> 5-Amino-6-(5'-phosphoribosylamino)uracil + Ammonia (R03459, EC 3.5.4.26). Catalysed by diaminohydroxyphosphoribosylaminopyrimidine deaminase / 5-amino-6-(5-phosphoribosylamino)uracil reductase: AciPR4_3142.
Step 3: 5-Amino-6-(5'-phosphoribosylamino)uracil <=> 5-Amino-6-(5'-phospho-D-ribitylamino)uracil. 5-Amino-6-(5'-phospho-D-ribitylamino)uracil + NADP+ <=> 5-Amino-6-(5'-phosphoribosylamino)uracil + NADPH + H+ (R03458, EC 1.1.1.193). Catalysed by diaminohydroxyphosphoribosylaminopyrimidine deaminase / 5-amino-6-(5-phosphoribosylamino)uracil reductase: AciPR4_3142.
Step 4: 5-Amino-6-(5'-phospho-D-ribitylamino)uracil <=> 5-Amino-6-(1-D-ribitylamino)uracil. Reaction R07280. No gene is listed for this step.
Step 5: New starting compound: D-Ribulose 5-phosphate <=> L-3,4-Dihydroxybutan-2-one 4-phosphate. D-Ribulose 5-phosphate <=> L-3,4-Dihydroxybutan-2-one 4-phosphate + Formate (R07281, EC 4.1.99.12). Catalysed by 3,4-dihydroxy 2-butanone 4-phosphate synthase / GTP cyclohydrolase II: AciPR4_1968, AciPR4_2614.
Step 6: 5-Amino-6-(1-D-ribitylamino)uracil + L-3,4-Dihydroxybutan-2-one 4-phosphate <=> 6,7-Dimethyl-8-(D-ribityl)lumazine. 5-Amino-6-(1-D-ribitylamino)uracil + L-3,4-Dihydroxybutan-2-one 4-phosphate <=> 6,7-Dimethyl-8-(D-ribityl)lumazine + 2 H2O + Orthophosphate (R04457, EC 2.5.1.78). Catalysed by 6,7-dimethyl-8-ribityllumazine synthase: AciPR4_0557.
Step 7: 6,7-Dimethyl-8-(D-ribityl)lumazine <=> Riboflavin. 2 6,7-Dimethyl-8-(D-ribityl)lumazine <=> Riboflavin + 5-Amino-6-(1-D-ribitylamino)uracil (R00066, EC 2.5.1.9). Catalysed by riboflavin synthase: AciPR4_3143.
Step 8: Riboflavin <=> FMN. ATP + Riboflavin <=> ADP + FMN (R00549, EC 2.7.1.26). Catalysed by riboflavin kinase / FMN adenylyltransferase: AciPR4_0706.
Step 9: FMN <=> FAD. ATP + FMN <=> Diphosphate + FAD (R00161, EC 2.7.7.2). Catalysed by riboflavin kinase / FMN adenylyltransferase: AciPR4_0706.

Histidine biosynthesis, PRPP => histidine (module M00026, partly present):
Step 1: 5-Phospho-alpha-D-ribose 1-diphosphate <=> 1-(5-Phospho-D-ribosyl)-ATP. 1-(5-Phospho-D-ribosyl)-ATP + Diphosphate <=> ATP + 5-Phospho-alpha-D-ribose 1-diphosphate (R01071, EC 2.4.2.17). Catalysed by ATP phosphoribosyltransferase: AciPR4_3062.
Step 2: 1-(5-Phospho-D-ribosyl)-ATP <=> Phosphoribosyl-AMP. Reaction R04035. No gene is listed for this step.
Step 3: Phosphoribosyl-AMP <=> 5-(5-Phospho-D-ribosylaminoformimino)-1-(5-phosphoribosyl)-imidazole-4-carboxamide. Phosphoribosyl-AMP + H2O <=> 5-(5-Phospho-D-ribosylaminoformimino)-1-(5-phosphoribosyl)-imidazole-4-carboxamide (R04037, EC 3.5.4.19). Catalysed by phosphoribosyl-AMP cyclohydrolase: AciPR4_3061.
Step 4: 5-(5-Phospho-D-ribosylaminoformimino)-1-(5-phosphoribosyl)-imidazole-4-carboxamide <=> N-(5'-Phospho-D-1'-ribulosylformimino)-5-amino-1-(5''-phospho-D-ribosyl)-4-imidazolecarboxamide (R04640, EC 5.3.1.16). Catalysed by phosphoribosylformimino-5-aminoimidazole carboxamide ribotide isomerase: AciPR4_3068.
Step 5: N-(5'-Phospho-D-1'-ribulosylformimino)-5-amino-1-(5''-phospho-D-ribosyl)-4-imidazolecarboxamide <=> D-erythro-1-(Imidazol-4-yl)glycerol 3-phosphate. N-(5'-Phospho-D-1'-ribulosylformimino)-5-amino-1-(5''-phospho-D-ribosyl)-4-imidazolecarboxamide + L-Glutamine <=> D-erythro-1-(Imidazol-4-yl)glycerol 3-phosphate + 1-(5'-Phosphoribosyl)-5-amino-4-imidazolecarboxamide + L-Glutamate (R04558, EC 4.3.2.10). Catalysed by imidazole glycerol-phosphate synthase subunit HisF: AciPR4_3067; imidazole glycerol-phosphate synthase subunit HisH: AciPR4_3066.
Step 6: D-erythro-1-(Imidazol-4-yl)glycerol 3-phosphate <=> 3-(Imidazol-4-yl)-2-oxopropyl phosphate. D-erythro-1-(Imidazol-4-yl)glycerol 3-phosphate <=> 3-(Imidazol-4-yl)-2-oxopropyl phosphate + H2O (R03457, EC 4.2.1.19). Catalysed by imidazoleglycerol-phosphate dehydratase: AciPR4_3065.
Step 7: 3-(Imidazol-4-yl)-2-oxopropyl phosphate <=> L-Histidinol phosphate. L-Histidinol phosphate + 2-Oxoglutarate <=> 3-(Imidazol-4-yl)-2-oxopropyl phosphate + L-Glutamate (R03243, EC 2.6.1.9). Catalysed by histidinol-phosphate aminotransferase: AciPR4_0470, AciPR4_2126, AciPR4_3064.
Step 8: L-Histidinol phosphate <=> L-Histidinol. Reaction R03013. No gene is listed for this step.
Step 9: L-Histidinol <=> L-Histidinal. L-Histidinol + NAD+ <=> L-Histidinal + NADH + H+ (R03012, EC 1.1.1.23). Catalysed by histidinol dehydrogenase: AciPR4_3063.
Step 10: L-Histidinal <=> L-Histidine. L-Histidinal + H2O + NAD+ <=> L-Histidine + NADH + H+ (R01163, EC 1.1.1.23). Catalysed by histidinol dehydrogenase: AciPR4_3063.

C5 isoprenoid biosynthesis, non-mevalonate pathway (module M00096, partly present):
Step 1: D-Glyceraldehyde 3-phosphate + Pyruvate <=> 1-Deoxy-D-xylulose 5-phosphate. Pyruvate + D-Glyceraldehyde 3-phosphate <=> 1-Deoxy-D-xylulose 5-phosphate + CO2 (R05636, EC 2.2.1.7). Catalysed by 1-deoxy-D-xylulose-5-phosphate synthase: AciPR4_1151.
Step 2: 1-Deoxy-D-xylulose 5-phosphate <=> 2-C-Methyl-D-erythritol 4-phosphate. 2-C-Methyl-D-erythritol 4-phosphate + NADP+ <=> 1-Deoxy-D-xylulose 5-phosphate + NADPH + H+ (R05688, EC 1.1.1.267). Catalysed by 1-deoxy-D-xylulose-5-phosphate reductoisomerase: AciPR4_2975.
Step 3: 2-C-Methyl-D-erythritol 4-phosphate <=> 4-(Cytidine 5'-diphospho)-2-C-methyl-D-erythritol. 2-C-Methyl-D-erythritol 4-phosphate + CTP <=> 4-(Cytidine 5'-diphospho)-2-C-methyl-D-erythritol + Diphosphate (R05633, EC 2.7.7.60). Catalysed by 2-C-methyl-D-erythritol 4-phosphate cytidylyltransferase: AciPR4_0673.
Step 4: 4-(Cytidine 5'-diphospho)-2-C-methyl-D-erythritol <=> 2-Phospho-4-(cytidine 5'-diphospho)-2-C-methyl-D-erythritol. 4-(Cytidine 5'-diphospho)-2-C-methyl-D-erythritol + ATP <=> 2-Phospho-4-(cytidine 5'-diphospho)-2-C-methyl-D-erythritol + ADP (R05634, EC 2.7.1.148). Catalysed by 4-diphosphocytidyl-2-C-methyl-D-erythritol kinase: AciPR4_3948.
Step 5: 2-Phospho-4-(cytidine 5'-diphospho)-2-C-methyl-D-erythritol <=> 2-C-Methyl-D-erythritol 2,4-cyclodiphosphate. 2-Phospho-4-(cytidine 5'-diphospho)-2-C-methyl-D-erythritol <=> 2-C-Methyl-D-erythritol 2,4-cyclodiphosphate + CMP (R05637, EC 4.6.1.12). Catalysed by 2-C-methyl-D-erythritol 2,4-cyclodiphosphate synthase: AciPR4_0672.
Step 6: 2-C-Methyl-D-erythritol 2,4-cyclodiphosphate <=> 1-Hydroxy-2-methyl-2-butenyl 4-diphosphate. 2-C-Methyl-D-erythritol 2,4-cyclodiphosphate + 2 Reduced ferredoxin <=> 1-Hydroxy-2-methyl-2-butenyl 4-diphosphate + H2O + 2 Oxidized ferredoxin (R08689, EC 1.17.7.1). Catalysed by (E)-4-hydroxy-3-methylbut-2-enyl-diphosphate synthase: AciPR4_1024. Alternatively: 1-Hydroxy-2-methyl-2-butenyl 4-diphosphate + H2O + Oxidized flavodoxin <=> 2-C-Methyl-D-erythritol 2,4-cyclodiphosphate + Reduced flavodoxin (R10859, EC 1.17.7.3). Catalysed by (E)-4-hydroxy-3-methylbut-2-enyl-diphosphate synthase: AciPR4_1024.
Step 7: 1-Hydroxy-2-methyl-2-butenyl 4-diphosphate <=> Isopentenyl diphosphate. 1-Hydroxy-2-methyl-2-butenyl 4-diphosphate + 2 Reduced ferredoxin + 2 H+ <=> Isopentenyl diphosphate + 2 Oxidized ferredoxin + H2O (R05884, EC 1.17.7.4). Catalysed by 4-hydroxy-3-methylbut-2-en-1-yl diphosphate reductase: AciPR4_1995.
Step 8: Isopentenyl diphosphate <=> Dimethylallyl diphosphate. Reaction R01123. No gene is listed for this step.

Lysine biosynthesis, DAP aminotransferase pathway, aspartate => lysine (module M00527, partly present):
Step 1: L-Aspartate <=> 4-Phospho-L-aspartate. Reaction R00480 (AciPR4_0859), as in step 1 of module M00018.
Step 2: 4-Phospho-L-aspartate <=> L-Aspartate 4-semialdehyde. Reaction R02291 (AciPR4_0860, AciPR4_0946), as in step 2 of module M00018.
Step 3: L-Aspartate 4-semialdehyde <=> (2S,4S)-4-Hydroxy-2,3,4,5-tetrahydrodipicolinate. L-Aspartate 4-semialdehyde + Pyruvate <=> (2S,4S)-4-Hydroxy-2,3,4,5-tetrahydrodipicolinate + H2O (R10147, EC 4.3.3.7). Catalysed by 4-hydroxy-tetrahydrodipicolinate synthase: AciPR4_0853.
Step 4: (2S,4S)-4-Hydroxy-2,3,4,5-tetrahydrodipicolinate <=> 2,3,4,5-Tetrahydrodipicolinate. 2,3,4,5-Tetrahydrodipicolinate + NAD+ + H2O <=> (2S,4S)-4-Hydroxy-2,3,4,5-tetrahydrodipicolinate + NADH + H+ (R04198, EC 1.17.1.8). Catalysed by 4-hydroxy-tetrahydrodipicolinate reductase: AciPR4_0858. Alternatively: 2,3,4,5-Tetrahydrodipicolinate + NADP+ + H2O <=> (2S,4S)-4-Hydroxy-2,3,4,5-tetrahydrodipicolinate + NADPH + H+ (R04199, EC 1.17.1.8). Catalysed by 4-hydroxy-tetrahydrodipicolinate reductase: AciPR4_0858.
Step 5: 2,3,4,5-Tetrahydrodipicolinate <=> LL-2,6-Diaminoheptanedioate. Reaction R07613. No gene is listed for this step.
Step 6: LL-2,6-Diaminoheptanedioate <=> meso-2,6-Diaminoheptanedioate (R02735, EC 5.1.1.7). Catalysed by diaminopimelate epimerase: AciPR4_0714.
Step 7: meso-2,6-Diaminoheptanedioate <=> L-Lysine. meso-2,6-Diaminoheptanedioate <=> L-Lysine + CO2 (R00451, EC 4.1.1.20). Catalysed by diaminopimelate decarboxylase: AciPR4_1512.

Siroheme biosynthesis, glutamyl-tRNA => siroheme (module M00846, partly present):
Step 1: L-Glutamyl-tRNA(Glu) <=> (S)-4-Amino-5-oxopentanoate. Reaction R04109 (AciPR4_1112), as in step 2 of module M00121.
Step 2: (S)-4-Amino-5-oxopentanoate <=> 5-Aminolevulinate. Reaction R02272 (AciPR4_0506), as in step 3 of module M00121.
Step 3: 5-Aminolevulinate <=> Porphobilinogen. Reaction R00036 (AciPR4_0007), as in step 4 of module M00121.
Step 4: Porphobilinogen <=> Hydroxymethylbilane. Reaction R00084 (AciPR4_1113), as in step 5 of module M00121.
Step 5: Hydroxymethylbilane <=> Uroporphyrinogen III. Reaction R03165 (AciPR4_1114), as in step 6 of module M00121.
Step 6: Uroporphyrinogen III <=> Precorrin 2. 2 S-Adenosyl-L-methionine + Uroporphyrinogen III <=> 2 S-Adenosyl-L-homocysteine + Precorrin 2 (R03194, EC 2.1.1.107). Catalysed by uroporphyrin-III C-methyltransferase: AciPR4_1678.
Step 7: Precorrin 2 <=> Sirohydrochlorin. Precorrin 2 + NAD+ <=> Sirohydrochlorin + NADH + H+ (R03947, EC 1.3.1.76). Catalysed by precorrin-2 dehydrogenase: AciPR4_1677.
Step 8: Sirohydrochlorin <=> Siroheme. Reaction R02864. No gene is listed for this step.

Tryptophan biosynthesis, chorismate => tryptophan (module M00023, partly present):
Step 1: Chorismate <=> Anthranilate. Chorismate + Ammonia <=> Anthranilate + Pyruvate + H2O (R00985, EC 4.1.3.27). Catalysed by anthranilate synthase component I: AciPR4_2592. Alternatively: Chorismate + L-Glutamine <=> Anthranilate + Pyruvate + L-Glutamate (R00986, EC 4.1.3.27). Catalysed by anthranilate synthase component I: AciPR4_2592.
Step 2: Anthranilate <=> N-(5-Phospho-D-ribosyl)anthranilate. N-(5-Phospho-D-ribosyl)anthranilate + Diphosphate <=> Anthranilate + 5-Phospho-alpha-D-ribose 1-diphosphate (R01073, EC 2.4.2.18). Catalysed by anthranilate phosphoribosyltransferase: AciPR4_3147.
Step 3: N-(5-Phospho-D-ribosyl)anthranilate <=> 1-(2-Carboxyphenylamino)-1-deoxy-D-ribulose 5-phosphate (R03509, EC 5.3.1.24). Catalysed by phosphoribosylanthranilate isomerase: AciPR4_3875.
Step 4: 1-(2-Carboxyphenylamino)-1-deoxy-D-ribulose 5-phosphate <=> Indoleglycerol phosphate. 1-(2-Carboxyphenylamino)-1-deoxy-D-ribulose 5-phosphate <=> Indoleglycerol phosphate + CO2 + H2O (R03508, EC 4.1.1.48). Catalysed by indole-3-glycerol phosphate synthase: AciPR4_3876.
Step 5: Indoleglycerol phosphate <=> L-Tryptophan. L-Serine + Indoleglycerol phosphate <=> L-Tryptophan + D-Glyceraldehyde 3-phosphate + H2O (R02722, EC 4.2.1.20). Catalysed by tryptophan synthase alpha chain: AciPR4_3865; tryptophan synthase beta chain: AciPR4_3866.

Ornithine-ammonia cycle (module M00978, partly present):
Step 1: Ammonia <=> L-Glutamine. ATP + L-Glutamate + Ammonia <=> ADP + Orthophosphate + L-Glutamine (R00253, EC 6.3.1.2). Catalysed by glutamine synthetase: AciPR4_1794.
Step 2: L-Glutamine <=> Carbamoyl phosphate. 2 ATP + L-Glutamine + HCO3- + H2O <=> 2 ADP + Orthophosphate + L-Glutamate + Carbamoyl phosphate (R00575, EC 6.3.5.5). Catalysed by carbamoyl-phosphate synthase large subunit: AciPR4_2004; carbamoyl-phosphate synthase small subunit: AciPR4_2005.
Step 3: Carbamoyl phosphate <=> L-Citrulline. Carbamoyl phosphate + L-Ornithine <=> Orthophosphate + L-Citrulline (R01398, EC 2.1.3.3). Catalysed by ornithine carbamoyltransferase: AciPR4_2055.
Step 4: L-Citrulline <=> N-(L-Arginino)succinate. ATP + L-Citrulline + L-Aspartate <=> AMP + Diphosphate + N-(L-Arginino)succinate (R01954, EC 6.3.4.5). Catalysed by argininosuccinate synthase: AciPR4_2056.
Step 5: N-(L-Arginino)succinate <=> L-Arginine. N-(L-Arginino)succinate <=> Fumarate + L-Arginine (R01086, EC 4.3.2.1). Catalysed by argininosuccinate lyase: AciPR4_0365, AciPR4_2057.
Step 6: L-Arginine <=> CO2 + Ammonia. Reaction R13308. No gene is listed for this step.

Phenylalanine biosynthesis, chorismate => phenylpyruvate => phenylalanine (module M00024, partly present):
Step 1: Chorismate <=> Prephenate (R01715, EC 5.4.99.5). Catalysed by chorismate mutase: AciPR4_3601, AciPR4_3864.
Step 2: Prephenate <=> Phenylpyruvate. Prephenate <=> Phenylpyruvate + H2O + CO2 (R01373, EC 4.2.1.51). Catalysed by prephenate dehydratase: AciPR4_1171.
Step 3: Phenylpyruvate <=> L-Phenylalanine. L-Phenylalanine + 2-Oxoglutarate <=> Phenylpyruvate + L-Glutamate (R00694, EC 2.6.1.1, 2.6.1.9). Catalysed by aspartate aminotransferase: AciPR4_0700; histidinol-phosphate aminotransferase: AciPR4_0470, AciPR4_2126, AciPR4_3064.

C10-C20 isoprenoid biosynthesis, bacteria (module M00364, partly present):
Step 1: Dimethylallyl diphosphate + Isopentenyl diphosphate <=> Geranyl diphosphate. Dimethylallyl diphosphate + Isopentenyl diphosphate <=> Diphosphate + Geranyl diphosphate (R01658, EC 2.5.1.1). Catalysed by geranylgeranyl diphosphate synthase, type II: AciPR4_2983.
Step 2: Geranyl diphosphate + Isopentenyl diphosphate <=> trans,trans-Farnesyl diphosphate. Geranyl diphosphate + Isopentenyl diphosphate <=> Diphosphate + trans,trans-Farnesyl diphosphate (R02003, EC 2.5.1.10). Catalysed by geranylgeranyl diphosphate synthase, type II: AciPR4_2983.
Step 3: trans,trans-Farnesyl diphosphate + Isopentenyl diphosphate <=> Geranylgeranyl diphosphate. trans,trans-Farnesyl diphosphate + Isopentenyl diphosphate <=> Diphosphate + Geranylgeranyl diphosphate (R02061, EC 2.5.1.29). Catalysed by geranylgeranyl diphosphate synthase, type II: AciPR4_2983.

Further reactions:
trans-Anhydromevalonate 5-phosphate <=> Isopentenyl phosphate. trans-Anhydromevalonate 5-phosphate <=> Isopentenyl phosphate + CO2 (R12895, EC 4.1.1.126). Catalysed by flavin prenyltransferase: AciPR4_1779.
(5S,6S)-6-Amino-5-hydroxycyclohexa-1,3-diene-1-carboxylate <=> (1R,6S)-6-Amino-5-oxocyclohex-2-ene-1-carboxylate (R09707, EC 5.3.3.17). Catalysed by trans-2,3-dihydro-3-hydroxyanthranilate isomerase: AciPR4_2627.
(1R,6R)-6-Hydroxy-2-succinylcyclohexa-2,4-diene-1-carboxylate <=> 2-Succinylbenzoate. 2-Succinylbenzoate + H2O <=> (1R,6R)-6-Hydroxy-2-succinylcyclohexa-2,4-diene-1-carboxylate (R04031, EC 4.2.1.113). Catalysed by o-succinylbenzoate synthase: AciPR4_1412.
2-Phosphoglycolate <=> Glycolate. 2-Phosphoglycolate + H2O <=> Glycolate + Orthophosphate (R01334, EC 3.1.3.18). Catalysed by phosphoglycolate phosphatase: AciPR4_0731, AciPR4_1802.
Hydrogen peroxide <=> Oxygen. 2 Hydrogen peroxide <=> Oxygen + 2 H2O (R00009, EC 1.11.1.6). Catalysed by catalase: AciPR4_3937.
Glycine <=> L-Serine. 5,10-Methylenetetrahydrofolate + Glycine + H2O <=> Tetrahydrofolate + L-Serine (R00945, EC 2.1.2.1). Catalysed by glycine hydroxymethyltransferase: AciPR4_4070.
Glycine <=> Ammonia. Glycine + Tetrahydrofolate + NAD+ <=> 5,10-Methylenetetrahydrofolate + Ammonia + CO2 + NADH + H+ (R01221, EC 1.4.1.27). Catalysed by glycine cleavage system P protein (glycine dehydrogenase) subunit 1: AciPR4_3083; glycine cleavage system P protein (glycine dehydrogenase) subunit 2: AciPR4_3085; dihydrolipoyl dehydrogenase: AciPR4_0011; glycine cleavage system T protein (aminomethyltransferase): AciPR4_3080; glycine cleavage system H protein: AciPR4_3081.
alpha-D-Sedoheptulopyranose 7-phosphate <=> 2-epi-5-epi-Valiolone. alpha-D-Sedoheptulopyranose 7-phosphate <=> 2-epi-5-epi-Valiolone + Orthophosphate (R10937, EC 4.2.3.152). Catalysed by 2-epi-5-epi-valiolone synthase: AciPR4_1231.
Demethylmenaquinol <=> Menaquinol. Demethylmenaquinol + S-Adenosyl-L-methionine <=> Menaquinol + S-Adenosyl-L-homocysteine (R09736, EC 2.1.1.163). Catalysed by demethylmenaquinone methyltransferase / 2-methoxy-6-polyprenyl-1,4-benzoquinol methylase: AciPR4_0606.
4-Hydroxybenzoate + all-trans-Polyprenyl diphosphate <=> 4-Hydroxy-3-polyprenylbenzoate. all-trans-Polyprenyl diphosphate + 4-Hydroxybenzoate <=> 4-Hydroxy-3-polyprenylbenzoate + Diphosphate (R05000, EC 2.5.1.39). Catalysed by 4-hydroxybenzoate polyprenyltransferase: AciPR4_1167.
4-Hydroxy-3-polyprenylbenzoate <=> 2-Polyprenylphenol. 2-Polyprenylphenol + CO2 <=> 4-Hydroxy-3-polyprenylbenzoate (R04985, EC 4.1.1.98). Catalysed by 4-hydroxy-3-polyprenylbenzoate decarboxylase: AciPR4_0972; flavin prenyltransferase: AciPR4_1779.
2-Methoxy-6-all-trans-polyprenyl-1,4-benzoquinol <=> 5-Methoxy-2-methyl-3-(all-trans-polyprenyl)benzene-1,4-diol. S-Adenosyl-L-methionine + 2-Methoxy-6-all-trans-polyprenyl-1,4-benzoquinol <=> S-Adenosyl-L-homocysteine + 5-Methoxy-2-methyl-3-(all-trans-polyprenyl)benzene-1,4-diol (R09737, EC 2.1.1.201). Catalysed by demethylmenaquinone methyltransferase / 2-methoxy-6-polyprenyl-1,4-benzoquinol methylase: AciPR4_0606.
D-Fructose 6-phosphate <=> D-Mannose 6-phosphate. D-Mannose 6-phosphate <=> D-Fructose 6-phosphate (R00772, EC 5.3.1.8). Catalysed by mannose-6-phosphate isomerase: AciPR4_2159.
D-Mannose 1-phosphate <=> GDP-mannose. GTP + D-Mannose 1-phosphate <=> Diphosphate + GDP-mannose (R00885, EC 2.7.7.13). Catalysed by mannose-1-phosphate guanylyltransferase: AciPR4_2708.
GDP-mannose <=> GDP-L-galactose (R00889, EC 5.1.3.18). Catalysed by GDP-D-mannose 3', 5'-epimerase: AciPR4_2599.
Anthraniloyl-CoA <=> 2-Methylquinolin-4-ol. Anthraniloyl-CoA + 2 Malonyl-CoA <=> 2-Methylquinolin-4-ol + 3 CO2 + 3 CoA (R12049, EC 2.3.1.-). Catalysed by acyl carrier protein: AciPR4_0287, AciPR4_0412, AciPR4_3492.
Indoleglycerol phosphate <=> Indole. Indoleglycerol phosphate <=> Indole + D-Glyceraldehyde 3-phosphate (R02340, EC 4.2.1.20). Catalysed by tryptophan synthase alpha chain: AciPR4_3865; tryptophan synthase beta chain: AciPR4_3866.
L-Methionine <=> S-Adenosyl-L-methionine. Orthophosphate + Diphosphate + S-Adenosyl-L-methionine <=> ATP + L-Methionine + H2O (R00177, EC 2.5.1.6). Catalysed by S-adenosylmethionine synthetase: AciPR4_3053.
Acetyl-CoA + Oxaloacetate <=> Citrate. Citrate + CoA <=> Acetyl-CoA + H2O + Oxaloacetate (R00351, EC 2.3.3.5). Catalysed by 2-methylcitrate synthase: AciPR4_2993.
Citrate <=> cis-Aconitate. Citrate <=> cis-Aconitate + H2O (R01325, EC 4.2.1.3). Catalysed by aconitate hydratase A / 2-methylisocitrate dehydratase: AciPR4_2800, AciPR4_2804, AciPR4_3821.
cis-Aconitate <=> Isocitrate. Isocitrate <=> cis-Aconitate + H2O (R01900, EC 4.2.1.3). Catalysed by aconitate hydratase A / 2-methylisocitrate dehydratase: AciPR4_2800, AciPR4_2804, AciPR4_3821.
L-Arogenate <=> L-Phenylalanine. L-Arogenate <=> L-Phenylalanine + H2O + CO2 (R00691, EC 4.2.1.51). Catalysed by prephenate dehydratase: AciPR4_1171.
O-Acetyl-L-serine + Hydrogen sulfide <=> L-Cysteine. O-Acetyl-L-serine + Hydrogen sulfide <=> L-Cysteine + Acetate (R00897, EC 2.5.1.47). Catalysed by cysteine synthase: AciPR4_0806, AciPR4_2270.
L-Histidine => Hercynine. L-Histidine + 3 S-Adenosyl-L-methionine + H+ <=> Hercynine + 3 S-Adenosyl-L-homocysteine (R01169, EC 2.1.1.44). Catalysed by L-histidine Nalpha-methyltransferase: AciPR4_3401.
trans,trans-Farnesyl diphosphate <=> di-trans,poly-cis-Undecaprenyl diphosphate. trans,trans-Farnesyl diphosphate + 8 Isopentenyl diphosphate <=> di-trans,poly-cis-Undecaprenyl diphosphate + 8 Diphosphate (R06447, EC 2.5.1.31). Catalysed by undecaprenyl diphosphate synthase: AciPR4_2972.
trans,trans-Farnesyl diphosphate <=> all-trans-Octaprenyl diphosphate. trans,trans-Farnesyl diphosphate + 5 Isopentenyl diphosphate <=> all-trans-Octaprenyl diphosphate + 5 Diphosphate (R09248, EC 2.5.1.90). Catalysed by octaprenyl-diphosphate synthase: AciPR4_1324.
Acyl-carrier protein + Malonyl-CoA <=> Malonyl-[acyl-carrier protein]. Malonyl-CoA + Acyl-carrier protein <=> CoA + Malonyl-[acyl-carrier protein] (R01626, EC 2.3.1.39). Catalysed by [acyl-carrier-protein] S-malonyltransferase: AciPR4_3503.
Acetyl-CoA <=> Malonyl-CoA. ATP + Acetyl-CoA + HCO3- <=> ADP + Orthophosphate + Malonyl-CoA (R00742, EC 6.4.1.2). Catalysed by acetyl-CoA carboxylase, biotin carboxylase subunit: AciPR4_2043; acetyl-CoA carboxylase carboxyl transferase subunit alpha: AciPR4_1939; acetyl-CoA carboxylase carboxyl transferase subunit beta: AciPR4_4125; acetyl-CoA carboxylase biotin carboxyl carrier protein: AciPR4_2044.
Acetate <=> Acetyl-CoA. ATP + Acetate + CoA <=> AMP + Diphosphate + Acetyl-CoA (R00235, EC 6.2.1.1). Catalysed by acetyl-CoA synthetase: AciPR4_1147.
cis-beta-D-Glucosyl-2-hydroxycinnamate <=> cis-2-Hydroxycinnamate. cis-beta-D-Glucosyl-2-hydroxycinnamate + H2O <=> cis-2-Hydroxycinnamate + D-Glucose (R04998, EC 3.2.1.21). Catalysed by beta-glucosidase: AciPR4_0342, AciPR4_0408, AciPR4_0818; beta-glucosidase: AciPR4_3455.
